Path2Models BMID000000141039: Biosynthesis of vancomycin group antibiotics
Organism: Agrobacterium sp. (strain H13-3)
1 reaction and 4 genes.
The model assigns no subsystems; reactions are grouped by the KEGG pathway of their KEGG reaction, so a group may be only a fragment of its pathway. Arrows are two-way because the pipeline did not curate directions.

1. dTDPglucose 4,6-hydro-lyase, EC 4.2.1.46
   H2O + dTDP-4-dehydro-6-deoxy-alpha-D-glucose ⇌ dTDP-alpha-D-glucose  (intracellular)
   Genes: AGROH133_09849 or AGROH133_11185 or MetaCyc_GH59_3034_MONOMER or MetaCyc_GH59_3529_MONOMER
   KEGG R06513